EColiCore2 (ECC2) (klamt-lab/CommModelPy): Reactions with no subsystem (part 5 of 6)
Organism: an organism or community that the file does not name
1401 reactions.

941. ECOAH1 (ECOAH1_ecoli3)
   (S)-3-Hydroxybutanoyl-CoA <-> Crotonoyl-CoA + H2O  (internal_Species)

942. ACOAD1f (ACOAD1f_ecoli3)
   Butanoyl-CoA + Flavinadeninedinucleotideoxidized <-> Crotonoyl-CoA + Flavinadeninedinucleotidereduced  (internal_Species)

943. ACOAD2f (ACOAD2f_ecoli3)
   Flavinadeninedinucleotideoxidized + Hexanoyl-CoA(n-C6:0CoA) <-> trans-Hex-2-enoyl-CoA + Flavinadeninedinucleotidereduced  (internal_Species)

944. ACOAD3f (ACOAD3f_ecoli3)
   Flavinadeninedinucleotideoxidized + Octanoyl-CoA(n-C8:0CoA) <-> trans-Oct-2-enoyl-CoA + Flavinadeninedinucleotidereduced  (internal_Species)

945. ACOAD4f (ACOAD4f_ecoli3)
   Decanoyl-CoA(n-C10:0CoA) + Flavinadeninedinucleotideoxidized <-> trans-Dec-2-enoyl-CoA + Flavinadeninedinucleotidereduced  (internal_Species)

946. ECOAH4 (ECOAH4_ecoli3)
   (S)-3-Hydroxydecanoyl-CoA <-> trans-Dec-2-enoyl-CoA + H2O  (internal_Species)

947. ACOAD5f (ACOAD5f_ecoli3)
   Dodecanoyl-CoA(n-C12:0CoA) + Flavinadeninedinucleotideoxidized <-> trans-Dodec-2-enoyl-CoA + Flavinadeninedinucleotidereduced  (internal_Species)

948. ECOAH5 (ECOAH5_ecoli3)
   (S)-3-Hydroxydodecanoyl-CoA <-> trans-Dodec-2-enoyl-CoA + H2O  (internal_Species)

949. ACOAD6f (ACOAD6f_ecoli3)
   Flavinadeninedinucleotideoxidized + Tetradecanoyl-CoA(n-C14:0CoA) <-> trans-Tetradec-2-enoyl-CoA + Flavinadeninedinucleotidereduced  (internal_Species)

950. ACOAD7f (ACOAD7f_ecoli3)
   Palmitoyl-CoA(n-C16:0CoA) + Flavinadeninedinucleotideoxidized <-> trans-Hexadec-2-enoyl-CoA + Flavinadeninedinucleotidereduced  (internal_Species)

951. I2FE2SS (I2FE2SS_ecoli3)
   Flavinadeninedinucleotidereduced + 2 Fe2+ + 2 IscSwithboundsulfur + IscUscaffoldprotein -> Flavinadeninedinucleotideoxidized + 6 H+ + 2 IscSsulfuracceptorprotein + IscUwithbound[2Fe-2S]cluster  (internal_Species)

952. FADRx (FADRx_ecoli3)
   Flavinadeninedinucleotideoxidized + H+ + Nicotinamideadeninedinucleotide-reduced -> Flavinadeninedinucleotidereduced + Nicotinamideadeninedinucleotide  (internal_Species)

953. I2FE2SS2 (I2FE2SS2_ecoli3)
   Flavinadeninedinucleotidereduced + 2 Fe2+ + 2 IscSwithboundsulfur + IscUwithbound[2Fe-2S]cluster -> IscUwithtwobound[2Fe-2S]clusters + Flavinadeninedinucleotideoxidized + 6 H+ + 2 IscSsulfuracceptorprotein  (internal_Species)

954. ICYSDS (ICYSDS_ecoli3)
   L-Cysteine + IscSsulfuracceptorprotein -> L-Alanine + IscSwithboundsulfur  (internal_Species)

955. ALAR (ALAR_ecoli3)
   L-Alanine <-> D-Alanine  (internal_Species)

956. ALAALAr (ALAALAr_ecoli3)
   2 D-Alanine + ATP <-> D-Alanyl-D-alanine + ADP + H+ + Phosphate  (internal_Species)

957. UGMDDS (UGMDDS_ecoli3)
   D-Alanyl-D-alanine + ATP + UDP-N-acetylmuramoyl-L-alanyl-D-gamma-glutamyl-meso-2,6-diaminopimelate -> ADP + H+ + Phosphate + UDP-N-acetylmuramoyl-L-alanyl-D-glutamyl-meso-2,6-diaminopimeloyl-D-alanyl-D-alanine  (internal_Species)

958. PAPPT3 (PAPPT3_ecoli3)
   Undecaprenylphosphate + UDP-N-acetylmuramoyl-L-alanyl-D-glutamyl-meso-2,6-diaminopimeloyl-D-alanyl-D-alanine -> Undecaprenyl-diphospho-N-acetylmuramoyl-L-alanyl-D-glutamyl-meso-2,6-diaminopimeloyl-D-alanyl-D-alanine + UMP  (internal_Species)

959. UAGPT3 (UAGPT3_ecoli3)
   UDP-N-acetyl-D-glucosamine + Undecaprenyl-diphospho-N-acetylmuramoyl-L-alanyl-D-glutamyl-meso-2,6-diaminopimeloyl-D-alanyl-D-alanine -> H+ + Undecaprenyl-diphospho-N-acetylmuramoyl-(N-acetylglucosamine)-L-ala-D-glu-meso-2,6-diaminopimeloyl-D-ala-D-ala + UDP  (internal_Species)

960. MPTG (MPTG_ecoli3)
   2 Undecaprenyl-diphospho-N-acetylmuramoyl-(N-acetylglucosamine)-L-ala-D-glu-meso-2,6-diaminopimeloyl-D-ala-D-ala -> 2 H+ + 2 Undecaprenyldiphosphate + twolinkeddisacharidepentapeptidemureinunits(uncrosslinked,middleofchain)  (internal_Species)

961. MCTP1App (MCTP1App_ecoli3)
   twolinkeddisacharidepentapeptidemureinunits(uncrosslinked,middleofchain) -> D-Alanine + twodisacharidelinkedmureinunits,pentapeptidecrosslinkedtetrapeptide(A2pm-D-ala)(middleofchain)  (internal_Species)

962. DALAt2pp (DALAt2pp_ecoli3)
   D-Alanine (ala__D_p_ecoli3) + H+ (h_p_ecoli3) -> D-Alanine (ala__D_c_ecoli3) + H+ (h_c_ecoli3)  (internal_Species)

963. UDCPDP (UDCPDP_ecoli3)
   H2O + Undecaprenyldiphosphate -> H+ + Phosphate + Undecaprenylphosphate  (internal_Species)

964. NTD2 (NTD2_ecoli3)
   UMP + H2O -> Uridine + Phosphate  (internal_Species)

965. PYNP2r (PYNP2r_ecoli3)
   Phosphate + Uridine <-> alpha-D-Ribose1-phosphate + Uracil  (internal_Species)

966. PPM (PPM_ecoli3)
   alpha-D-Ribose1-phosphate <-> alpha-D-Ribose5-phosphate  (internal_Species)

967. PRPPS (PRPPS_ecoli3)
   ATP + alpha-D-Ribose5-phosphate <-> AMP + H+ + 5-Phospho-alpha-D-ribose1-diphosphate  (internal_Species)

968. ANPRT (ANPRT_ecoli3)
   Anthranilate + 5-Phospho-alpha-D-ribose1-diphosphate -> N-(5-Phospho-D-ribosyl)anthranilate + Diphosphate  (internal_Species)

969. PRAIi (PRAIi_ecoli3)
   N-(5-Phospho-D-ribosyl)anthranilate -> 1-(2-Carboxyphenylamino)-1-deoxy-D-ribulose5-phosphate  (internal_Species)

970. IGPS (IGPS_ecoli3)
   1-(2-Carboxyphenylamino)-1-deoxy-D-ribulose5-phosphate + H+ -> C#-(3-Indolyl)-glycerol3-phosphate + CO2 + H2O  (internal_Species)

971. TRPS3 (TRPS3_ecoli3)
   C#-(3-Indolyl)-glycerol3-phosphate -> Glyceraldehyde3-phosphate + Indole  (internal_Species)

972. DXPS (DXPS_ecoli3)
   Glyceraldehyde3-phosphate + H+ + Pyruvate -> CO2 + 1-deoxy-D-xylulose5-phosphate  (internal_Species)

973. DXPRIi (DXPRIi_ecoli3)
   1-deoxy-D-xylulose5-phosphate + H+ + Nicotinamideadeninedinucleotidephosphate-reduced -> 2-C-methyl-D-erythritol4-phosphate + Nicotinamideadeninedinucleotidephosphate  (internal_Species)

974. MEPCT (MEPCT_ecoli3)
   2-C-methyl-D-erythritol4-phosphate + CTP + H+ -> 4-(cytidine5#-diphospho)-2-C-methyl-D-erythritol + Diphosphate  (internal_Species)

975. CDPMEK (CDPMEK_ecoli3)
   4-(cytidine5#-diphospho)-2-C-methyl-D-erythritol + ATP -> 2-phospho-4-(cytidine5#-diphospho)-2-C-methyl-D-erythritol + ADP + H+  (internal_Species)

976. MECDPS (MECDPS_ecoli3)
   2-phospho-4-(cytidine5#-diphospho)-2-C-methyl-D-erythritol -> 2-C-methyl-D-erythritol2,4-cyclodiphosphate + CMP  (internal_Species)

977. MECDPDH5 (MECDPDH5_ecoli3)
   2-C-methyl-D-erythritol2,4-cyclodiphosphate + 2 Flavodoxinreduced + H+ -> 2 flavodoxinsemioxidized + 1-hydroxy-2-methyl-2-(E)-butenyl4-diphosphate + H2O  (internal_Species)

978. FLDR2 (FLDR2_ecoli3)
   2 flavodoxinsemioxidized + Nicotinamideadeninedinucleotidephosphate-reduced -> 2 Flavodoxinreduced + H+ + Nicotinamideadeninedinucleotidephosphate  (internal_Species)

979. RNTR1c2 (RNTR1c2_ecoli3)
   ATP + 2 Flavodoxinreduced + 2 H+ -> dATP + 2 flavodoxinsemioxidized + H2O  (internal_Species)

980. NDPK8 (NDPK8_ecoli3)
   ATP + dADP <-> ADP + dATP  (internal_Species)

981. RNTR2c2 (RNTR2c2_ecoli3)
   2 Flavodoxinreduced + GTP + 2 H+ -> dGTP + 2 flavodoxinsemioxidized + H2O  (internal_Species)

982. RNTR3c2 (RNTR3c2_ecoli3)
   CTP + 2 Flavodoxinreduced + 2 H+ -> dCTP + 2 flavodoxinsemioxidized + H2O  (internal_Species)

983. 3OAR140 (3OAR140_ecoli3)
   3-Oxotetradecanoyl-[acyl-carrierprotein] + Nicotinamideadeninedinucleotidephosphate-reduced + H+ <-> (R)-3-Hydroxytetradecanoyl-[acyl-carrierprotein] + Nicotinamideadeninedinucleotidephosphate  (internal_Species)

984. U23GAAT (U23GAAT_ecoli3)
   UDP-3-O-(3-hydroxytetradecanoyl)-D-glucosamine + (R)-3-Hydroxytetradecanoyl-[acyl-carrierprotein] -> acylcarrierprotein + H+ + UDP-2,3-bis(3-hydroxytetradecanoyl)glucosamine  (internal_Species)

985. AACPS3 (AACPS3_ecoli3)
   Hexadecanoate(n-C16:0) + acylcarrierprotein + ATP -> AMP + Palmitoyl-ACP(n-C16:0ACP) + Diphosphate  (internal_Species)

986. ACPPAT160 (ACPPAT160_ecoli3)
   H+ + Palmitoyl-ACP(n-C16:0ACP) + Phosphate -> Hexadecanoyl-phosphate(n-C16:0) + acylcarrierprotein  (internal_Species)

987. AACPS4 (AACPS4_ecoli3)
   Hexadecenoate(n-C16:1) + acylcarrierprotein + ATP -> cis-hexadec-9-enoyl-[acyl-carrierprotein](n-C16:1) + AMP + Diphosphate  (internal_Species)

988. ACPPAT161 (ACPPAT161_ecoli3)
   H+ + cis-hexadec-9-enoyl-[acyl-carrierprotein](n-C16:1) + Phosphate -> Hexadecanoyl-phosphate(n-C16:1) + acylcarrierprotein  (internal_Species)

989. AACPS7 (AACPS7_ecoli3)
   Dodecanoate(n-C12:0) + acylcarrierprotein + ATP -> AMP + Dodecanoyl-ACP(n-C12:0ACP) + Diphosphate  (internal_Species)

990. 3OAS140 (3OAS140_ecoli3)
   Dodecanoyl-ACP(n-C12:0ACP) + Malonyl-[acyl-carrierprotein] + H+ -> acylcarrierprotein + CO2 + 3-Oxotetradecanoyl-[acyl-carrierprotein]  (internal_Species)

991. MCOATA (MCOATA_ecoli3)
   acylcarrierprotein + Malonyl-CoA <-> CoenzymeA + Malonyl-[acyl-carrierprotein]  (internal_Species)

992. ACACT2r (ACACT2r_ecoli3)
   Butanoyl-CoA + Acetyl-CoA <-> 3-Oxohexanoyl-CoA + CoenzymeA  (internal_Species)

993. HACD2 (HACD2_ecoli3)
   3-Oxohexanoyl-CoA + H+ + Nicotinamideadeninedinucleotide-reduced <-> (S)-3-Hydroxyhexanoyl-CoA + Nicotinamideadeninedinucleotide  (internal_Species)

994. ECOAH2 (ECOAH2_ecoli3)
   (S)-3-Hydroxyhexanoyl-CoA <-> H2O + trans-Hex-2-enoyl-CoA  (internal_Species)

995. ACALD (ACALD_ecoli3)
   Acetaldehyde + CoenzymeA + Nicotinamideadeninedinucleotide <-> Nicotinamideadeninedinucleotide-reduced + Acetyl-CoA + H+  (internal_Species)

996. ACACT3r (ACACT3r_ecoli3)
   Hexanoyl-CoA(n-C6:0CoA) + Acetyl-CoA <-> 3-Oxooctanoyl-CoA + CoenzymeA  (internal_Species)

997. HACD3 (HACD3_ecoli3)
   3-Oxooctanoyl-CoA + H+ + Nicotinamideadeninedinucleotide-reduced <-> (S)-3-Hydroxyoctanoyl-CoA + Nicotinamideadeninedinucleotide  (internal_Species)

998. ECOAH3 (ECOAH3_ecoli3)
   (S)-3-Hydroxyoctanoyl-CoA <-> H2O + trans-Oct-2-enoyl-CoA  (internal_Species)

999. AKGDH (AKGDH_ecoli3)
   2-Oxoglutarate + CoenzymeA + Nicotinamideadeninedinucleotide -> Succinyl-CoA + CO2 + Nicotinamideadeninedinucleotide-reduced  (internal_Species)

1000. ALCD2x (ALCD2x_ecoli3)
   Ethanol + Nicotinamideadeninedinucleotide <-> Acetaldehyde + H+ + Nicotinamideadeninedinucleotide-reduced  (internal_Species)

1001. E4PD (E4PD_ecoli3)
   D-Erythrose4-phosphate + H2O + Nicotinamideadeninedinucleotide <-> 4-Phospho-D-erythronate + 2 H+ + Nicotinamideadeninedinucleotide-reduced  (internal_Species)

1002. PERD (PERD_ecoli3)
   4-Phospho-D-erythronate + Nicotinamideadeninedinucleotide <-> H+ + Nicotinamideadeninedinucleotide-reduced + 2-Oxo-3-hydroxy-4-phosphobutanoate  (internal_Species)

1003. GAPD (GAPD_ecoli3)
   Glyceraldehyde3-phosphate + Nicotinamideadeninedinucleotide + Phosphate <-> 3-Phospho-D-glyceroylphosphate + H+ + Nicotinamideadeninedinucleotide-reduced  (internal_Species)

1004. PGK (PGK_ecoli3)
   3-Phospho-D-glycerate + ATP <-> 3-Phospho-D-glyceroylphosphate + ADP  (internal_Species)

1005. HACD4 (HACD4_ecoli3)
   3-Oxodecanoyl-CoA + H+ + Nicotinamideadeninedinucleotide-reduced <-> (S)-3-Hydroxydecanoyl-CoA + Nicotinamideadeninedinucleotide  (internal_Species)

1006. AMPMS2 (AMPMS2_ecoli3)
   5-amino-1-(5-phospho-D-ribosyl)imidazole + H2O + Nicotinamideadeninedinucleotide -> 4-Amino-2-methyl-5-phosphomethylpyrimidine + 2 forBIO c + 3 H+ + Nicotinamideadeninedinucleotide-reduced  (internal_Species)

1007. PMPK (PMPK_ecoli3)
   4-Amino-2-methyl-5-phosphomethylpyrimidine + ATP -> 2-Methyl-4-amino-5-hydroxymethylpyrimidinediphosphate + ADP  (internal_Species)

1008. TMPPP (TMPPP_ecoli3)
   2-Methyl-4-amino-5-hydroxymethylpyrimidinediphosphate + 4-Methyl-5-(2-phosphoethyl)-thiazole + H+ -> Diphosphate + Thiaminmonophosphate  (internal_Species)

1009. TMPK (TMPK_ecoli3)
   Thiaminmonophosphate + ATP -> ADP + Thiaminediphosphate  (internal_Species)

1010. FTHFLi (FTHFLi_ecoli3)
   ATP + 5,6,7,8-Tetrahydrofolate + forBIO c -> 10-Formyltetrahydrofolate + ADP + Phosphate  (internal_Species)

1011. AICART (AICART_ecoli3)
   10-Formyltetrahydrofolate + 5-Amino-1-(5-Phospho-D-ribosyl)imidazole-4-carboxamide <-> 5-Formamido-1-(5-phospho-D-ribosyl)imidazole-4-carboxamide + 5,6,7,8-Tetrahydrofolate  (internal_Species)

1012. IMPC (IMPC_ecoli3)
   H2O + IMP <-> 5-Formamido-1-(5-phospho-D-ribosyl)imidazole-4-carboxamide  (internal_Species)

1013. DHFR (DHFR_ecoli3)
   7,8-Dihydrofolate + H+ + Nicotinamideadeninedinucleotidephosphate-reduced <-> Nicotinamideadeninedinucleotidephosphate + 5,6,7,8-Tetrahydrofolate  (internal_Species)

1014. AGPR (AGPR_ecoli3)
   N-Acetyl-L-glutamate5-semialdehyde + Nicotinamideadeninedinucleotidephosphate + Phosphate <-> N-Acetyl-L-glutamyl5-phosphate + H+ + Nicotinamideadeninedinucleotidephosphate-reduced  (internal_Species)

1015. APRAUR (APRAUR_ecoli3)
   5-Amino-6-(5#-phosphoribosylamino)uracil + H+ + Nicotinamideadeninedinucleotidephosphate-reduced -> 5-Amino-6-(5#-phosphoribitylamino)uracil + Nicotinamideadeninedinucleotidephosphate  (internal_Species)

1016. PMDPHT (PMDPHT_ecoli3)
   5-Amino-6-(5#-phosphoribitylamino)uracil + H2O -> 4-(1-D-Ribitylamino)-5-aminouracil + Phosphate  (internal_Species)

1017. RBFSa (RBFSa_ecoli3)
   4-(1-D-Ribitylamino)-5-aminouracil + 3,4-dihydroxy-2-butanone4-phosphate -> 6,7-Dimethyl-8-(1-D-ribityl)lumazine + 2 H2O + Phosphate  (internal_Species)

1018. RBFSb (RBFSb_ecoli3)
   2 6,7-Dimethyl-8-(1-D-ribityl)lumazine -> 4-(1-D-Ribitylamino)-5-aminouracil + Riboflavin  (internal_Species)

1019. RBFK (RBFK_ecoli3)
   ATP + Riboflavin -> ADP + FMN + H+  (internal_Species)

1020. FMNAT (FMNAT_ecoli3)
   FMN + ATP + H+ -> Flavinadeninedinucleotideoxidized + Diphosphate  (internal_Species)

1021. ASAD (ASAD_ecoli3)
   L-Aspartate4-semialdehyde + Nicotinamideadeninedinucleotidephosphate + Phosphate <-> 4-Phospho-L-aspartate + H+ + Nicotinamideadeninedinucleotidephosphate-reduced  (internal_Species)

1022. ASPK (ASPK_ecoli3)
   L-Aspartate + ATP <-> 4-Phospho-L-aspartate + ADP  (internal_Species)

1023. DHDPRy (DHDPRy_ecoli3)
   2,3-Dihydrodipicolinate + H+ + Nicotinamideadeninedinucleotidephosphate-reduced -> 2,3,4,5-Tetrahydrodipicolinate + Nicotinamideadeninedinucleotidephosphate  (internal_Species)

1024. G3PD2 (G3PD2_ecoli3)
   Glycerol3-phosphate + Nicotinamideadeninedinucleotidephosphate <-> Dihydroxyacetonephosphate + H+ + Nicotinamideadeninedinucleotidephosphate-reduced  (internal_Species)

1025. FBA (FBA_ecoli3)
   D-Fructose1,6-bisphosphate <-> Dihydroxyacetonephosphate + Glyceraldehyde3-phosphate  (internal_Species)

1026. MGSA (MGSA_ecoli3)
   Dihydroxyacetonephosphate -> Methylglyoxal + Phosphate  (internal_Species)

1027. GLYOX3 (GLYOX3_ecoli3)
   Methylglyoxal + H2O -> H+ + D-Lactate  (internal_Species)

1028. D-LACt2pp (D__LACt2pp_ecoli3)
   D-Lactate (lac__D_p_ecoli3) + H+ (h_p_ecoli3) <-> D-Lactate (lac__D_c_ecoli3) + H+ (h_c_ecoli3)  (internal_Species)

1029. LDH D (LDH_D_ecoli3)
   D-Lactate + Nicotinamideadeninedinucleotide <-> H+ + Nicotinamideadeninedinucleotide-reduced + Pyruvate  (internal_Species)

1030. HACD5 (HACD5_ecoli3)
   3-Oxododecanoyl-CoA + H+ + Nicotinamideadeninedinucleotide-reduced <-> (S)-3-Hydroxydodecanoyl-CoA + Nicotinamideadeninedinucleotide  (internal_Species)

1031. GCALDD (GCALDD_ecoli3)
   Glycolaldehyde + H2O + Nicotinamideadeninedinucleotide -> Glycolate + 2 H+ + Nicotinamideadeninedinucleotide-reduced  (internal_Species)

1032. GLYCTO4 (GLYCTO4_ecoli3)
   2-Demethylmenaquinone8 + Glycolate -> 2-Demethylmenaquinol8 + glxBIO c  (internal_Species)

1033. FRD3 (FRD3_ecoli3)
   2-Demethylmenaquinol8 + Fumarate -> 2-Demethylmenaquinone8 + Succinate  (internal_Species)

1034. SUCCt3pp (SUCCt3pp_ecoli3)
   Succinate (succ_c_ecoli3) + H+ (h_p_ecoli3) -> H+ (h_c_ecoli3) + Succinate (succ_p_ecoli3)  (internal_Species)

1035. SUCCt2 2pp (SUCCt2_2pp_ecoli3)
   Succinate (succ_p_ecoli3) + 2 H+ (h_p_ecoli3) -> 2 H+ (h_c_ecoli3) + Succinate (succ_c_ecoli3)  (internal_Species)

1036. SUCDi (SUCDi_ecoli3)
   Ubiquinone-8 + Succinate -> Fumarate + Ubiquinol-8  (internal_Species)

1037. ADSL1r (ADSL1r_ecoli3)
   N6-(1,2-Dicarboxyethyl)-AMP <-> Fumarate + AMP  (internal_Species)

1038. ADSL2r (ADSL2r_ecoli3)
   (S)-2-[5-Amino-1-(5-phospho-D-ribosyl)imidazole-4-carboxamido]succinate <-> 5-Amino-1-(5-Phospho-D-ribosyl)imidazole-4-carboxamide + Fumarate  (internal_Species)

1039. ARGSL (ARGSL_ecoli3)
   N(omega)-(L-Arginino)succinate <-> L-Arginine + Fumarate  (internal_Species)

1040. ASPO5 (ASPO5_ecoli3)
   L-Aspartate + Fumarate -> Iminoaspartate + Succinate + H+  (internal_Species)

1041. QULNS (QULNS_ecoli3)
   Dihydroxyacetonephosphate + Iminoaspartate -> 2 H2O + Phosphate + Quinolinate  (internal_Species)

1042. NNDPR (NNDPR_ecoli3)
   Quinolinate + 2 H+ + 5-Phospho-alpha-D-ribose1-diphosphate -> CO2 + NicotinateD-ribonucleotide + Diphosphate  (internal_Species)

1043. NNATr (NNATr_ecoli3)
   NicotinateD-ribonucleotide + ATP + H+ <-> Deamino-NAD+ + Diphosphate  (internal_Species)

1044. NADS1 (NADS1_ecoli3)
   Deamino-NAD+ + ATP + Ammonium -> AMP + H+ + Nicotinamideadeninedinucleotide + Diphosphate  (internal_Species)

1045. GLYCDx (GLYCDx_ecoli3)
   Glycerol + Nicotinamideadeninedinucleotide -> Dihydroxyacetone + H+ + Nicotinamideadeninedinucleotide-reduced  (internal_Species)

1046. F6PA (F6PA_ecoli3)
   D-Fructose6-phosphate <-> Dihydroxyacetone + Glyceraldehyde3-phosphate  (internal_Species)

1047. TALA (TALA_ecoli3)
   Sedoheptulose7-phosphate + Glyceraldehyde3-phosphate <-> D-Erythrose4-phosphate + D-Fructose6-phosphate  (internal_Species)

1048. DDPA (DDPA_ecoli3)
   D-Erythrose4-phosphate + Phosphoenolpyruvate + H2O -> 2-Dehydro-3-deoxy-D-arabino-heptonate7-phosphate + Phosphate  (internal_Species)

1049. DHQS (DHQS_ecoli3)
   2-Dehydro-3-deoxy-D-arabino-heptonate7-phosphate -> 3-Dehydroquinate + Phosphate  (internal_Species)

1050. DHQTi (DHQTi_ecoli3)
   3-Dehydroquinate -> 3-Dehydroshikimate + H2O  (internal_Species)

1051. SHK3Dr (SHK3Dr_ecoli3)
   3-Dehydroshikimate + H+ + Nicotinamideadeninedinucleotidephosphate-reduced <-> Shikimate + Nicotinamideadeninedinucleotidephosphate  (internal_Species)

1052. G6PDH2r (G6PDH2r_ecoli3)
   D-Glucose6-phosphate + Nicotinamideadeninedinucleotidephosphate <-> 6-phospho-D-glucono-1,5-lactone + H+ + Nicotinamideadeninedinucleotidephosphate-reduced  (internal_Species)

1053. PGL (PGL_ecoli3)
   6-phospho-D-glucono-1,5-lactone + H2O -> 6-Phospho-D-gluconate + H+  (internal_Species)

1054. EDD (EDD_ecoli3)
   6-Phospho-D-gluconate -> 2-Dehydro-3-deoxy-D-gluconate6-phosphate + H2O  (internal_Species)

1055. EDA (EDA_ecoli3)
   2-Dehydro-3-deoxy-D-gluconate6-phosphate -> Glyceraldehyde3-phosphate + Pyruvate  (internal_Species)

1056. TKT1 (TKT1_ecoli3)
   alpha-D-Ribose5-phosphate + D-Xylulose5-phosphate <-> Glyceraldehyde3-phosphate + Sedoheptulose7-phosphate  (internal_Species)

1057. TKT2 (TKT2_ecoli3)
   D-Erythrose4-phosphate + D-Xylulose5-phosphate <-> D-Fructose6-phosphate + Glyceraldehyde3-phosphate  (internal_Species)

1058. GF6PTA (GF6PTA_ecoli3)
   D-Fructose6-phosphate + L-Glutamine -> D-Glucosamine6-phosphate + L-Glutamate  (internal_Species)

1059. PGAMT (PGAMT_ecoli3)
   D-Glucosamine1-phosphate <-> D-Glucosamine6-phosphate  (internal_Species)

1060. ACGS (ACGS_ecoli3)
   Acetyl-CoA + L-Glutamate -> N-Acetyl-L-glutamate + CoenzymeA + H+  (internal_Species)

1061. ACGK (ACGK_ecoli3)
   N-Acetyl-L-glutamate + ATP -> N-Acetyl-L-glutamyl5-phosphate + ADP  (internal_Species)

1062. ACACT4r (ACACT4r_ecoli3)
   Octanoyl-CoA(n-C8:0CoA) + Acetyl-CoA <-> 3-Oxodecanoyl-CoA + CoenzymeA  (internal_Species)

1063. ACACT5r (ACACT5r_ecoli3)
   Decanoyl-CoA(n-C10:0CoA) + Acetyl-CoA <-> 3-Oxododecanoyl-CoA + CoenzymeA  (internal_Species)

1064. ACACT6r (ACACT6r_ecoli3)
   Dodecanoyl-CoA(n-C12:0CoA) + Acetyl-CoA <-> 3-Oxotetradecanoyl-CoA + CoenzymeA  (internal_Species)

1065. HACD6 (HACD6_ecoli3)
   3-Oxotetradecanoyl-CoA + H+ + Nicotinamideadeninedinucleotide-reduced <-> (S)-3-Hydroxytetradecanoyl-CoA + Nicotinamideadeninedinucleotide  (internal_Species)

1066. ECOAH6 (ECOAH6_ecoli3)
   (S)-3-Hydroxytetradecanoyl-CoA <-> H2O + trans-Tetradec-2-enoyl-CoA  (internal_Species)

1067. GLYCL (GLYCL_ecoli3)
   Glycine + Nicotinamideadeninedinucleotide + 5,6,7,8-Tetrahydrofolate -> CO2 + 5,10-Methylenetetrahydrofolate + Nicotinamideadeninedinucleotide-reduced + Ammonium  (internal_Species)

1068. GHMT2r (GHMT2r_ecoli3)
   L-Serine + 5,6,7,8-Tetrahydrofolate <-> Glycine + H2O + 5,10-Methylenetetrahydrofolate  (internal_Species)

1069. PRAGSr (PRAGSr_ecoli3)
   ATP + Glycine + 5-Phospho-beta-D-ribosylamine <-> ADP + N1-(5-Phospho-D-ribosyl)glycinamide + H+ + Phosphate  (internal_Species)

1070. GARFT (GARFT_ecoli3)
   N1-(5-Phospho-D-ribosyl)glycinamide + 10-Formyltetrahydrofolate <-> N2-Formyl-N1-(5-phospho-D-ribosyl)glycinamide + H+ + 5,6,7,8-Tetrahydrofolate  (internal_Species)

1071. PRFGS (PRFGS_ecoli3)
   ATP + N2-Formyl-N1-(5-phospho-D-ribosyl)glycinamide + L-Glutamine + H2O -> ADP + 2-(Formamido)-N1-(5-phospho-D-ribosyl)acetamidine + L-Glutamate + H+ + Phosphate  (internal_Species)

1072. PRAIS (PRAIS_ecoli3)
   2-(Formamido)-N1-(5-phospho-D-ribosyl)acetamidine + ATP -> ADP + 5-amino-1-(5-phospho-D-ribosyl)imidazole + 2 H+ + Phosphate  (internal_Species)

1073. AIRC2 (AIRC2_ecoli3)
   5-amino-1-(5-phospho-D-ribosyl)imidazole + ATP + Bicarbonate -> 5-phosphoribosyl-5-carboxyaminoimidazole + ADP + H+ + Phosphate  (internal_Species)

1074. AIRC3 (AIRC3_ecoli3)
   5-amino-1-(5-phospho-D-ribosyl)imidazole-4-carboxylate <-> 5-phosphoribosyl-5-carboxyaminoimidazole  (internal_Species)

1075. ACOTA (ACOTA_ecoli3)
   2-Oxoglutarate + N2-Acetyl-L-ornithine <-> N-Acetyl-L-glutamate5-semialdehyde + L-Glutamate  (internal_Species)

1076. ASPTA (ASPTA_ecoli3)
   2-Oxoglutarate + L-Aspartate <-> Oxaloacetate + L-Glutamate  (internal_Species)

1077. DHFS (DHFS_ecoli3)
   Dihydropteroate + ATP + L-Glutamate -> ADP + 7,8-Dihydrofolate + H+ + Phosphate  (internal_Species)

1078. GLNS (GLNS_ecoli3)
   ATP + L-Glutamate + Ammonium -> ADP + L-Glutamine + H+ + Phosphate  (internal_Species)

1079. ADCS (ADCS_ecoli3)
   chorismate + L-Glutamine -> 4-amino-4-deoxychorismate + L-Glutamate  (internal_Species)

1080. ADCL (ADCL_ecoli3)
   4-amino-4-deoxychorismate -> 4-Aminobenzoate + H+ + Pyruvate  (internal_Species)

1081. DHPS2 (DHPS2_ecoli3)
   6-hydroxymethyl-dihydropterinpyrophosphate + 4-Aminobenzoate -> Dihydropteroate + Diphosphate  (internal_Species)

1082. ACHBS (ACHBS_ecoli3)
   2-Oxobutanoate + Pyruvate + H+ -> (S)-2-Aceto-2-hydroxybutanoate + CO2  (internal_Species)

1083. KARA2 (KARA2_ecoli3)
   (S)-2-Aceto-2-hydroxybutanoate + H+ + Nicotinamideadeninedinucleotidephosphate-reduced <-> (R)-2,3-Dihydroxy-3-methylpentanoate + Nicotinamideadeninedinucleotidephosphate  (internal_Species)

1084. DHAD2 (DHAD2_ecoli3)
   (R)-2,3-Dihydroxy-3-methylpentanoate -> (S)-3-Methyl-2-oxopentanoate + H2O  (internal_Species)

1085. ILETA (ILETA_ecoli3)
   2-Oxoglutarate + L-Isoleucine <-> (S)-3-Methyl-2-oxopentanoate + L-Glutamate  (internal_Species)

1086. GLU5K (GLU5K_ecoli3)
   ATP + L-Glutamate -> ADP + L-Glutamate5-phosphate  (internal_Species)

1087. G5SD (G5SD_ecoli3)
   L-Glutamate5-phosphate + H+ + Nicotinamideadeninedinucleotidephosphate-reduced -> L-Glutamate5-semialdehyde + Nicotinamideadeninedinucleotidephosphate + Phosphate  (internal_Species)

1088. G5SADs (G5SADs_ecoli3)
   L-Glutamate5-semialdehyde -> 1-Pyrroline-5-carboxylate + H+ + H2O  (internal_Species)

1089. P5CR (P5CR_ecoli3)
   1-Pyrroline-5-carboxylate + 2 H+ + Nicotinamideadeninedinucleotidephosphate-reduced -> Nicotinamideadeninedinucleotidephosphate + L-Proline  (internal_Species)

1090. GLUDy (GLUDy_ecoli3)
   L-Glutamate + H2O + Nicotinamideadeninedinucleotidephosphate <-> 2-Oxoglutarate + H+ + Nicotinamideadeninedinucleotidephosphate-reduced + Ammonium  (internal_Species)

1091. ICDHyr (ICDHyr_ecoli3)
   Isocitrate + Nicotinamideadeninedinucleotidephosphate <-> 2-Oxoglutarate + CO2 + Nicotinamideadeninedinucleotidephosphate-reduced  (internal_Species)

1092. OHPBAT (OHPBAT_ecoli3)
   2-Oxo-3-hydroxy-4-phosphobutanoate + L-Glutamate <-> O-Phospho-4-hydroxy-L-threonine + 2-Oxoglutarate  (internal_Species)

1093. PHETA1 (PHETA1_ecoli3)
   2-Oxoglutarate + L-Phenylalanine <-> Phenylpyruvate + L-Glutamate  (internal_Species)

1094. GLUR (GLUR_ecoli3)
   D-Glutamate <-> L-Glutamate  (internal_Species)

1095. GLUTRS (GLUTRS_ecoli3)
   ATP + L-Glutamate + tRNA(Glu) -> AMP + L-Glutamyl-tRNA(Glu) + Diphosphate  (internal_Species)

1096. GLUTRR (GLUTRR_ecoli3)
   L-Glutamyl-tRNA(Glu) + H+ + Nicotinamideadeninedinucleotidephosphate-reduced -> tRNA(Glu) + L-Glutamate1-semialdehyde + Nicotinamideadeninedinucleotidephosphate  (internal_Species)

1097. G1SAT (G1SAT_ecoli3)
   L-Glutamate1-semialdehyde <-> 5-Amino-4-oxopentanoate  (internal_Species)

1098. PPBNGS (PPBNGS_ecoli3)
   2 5-Amino-4-oxopentanoate -> H+ + 2 H2O + Porphobilinogen  (internal_Species)

1099. HMBS (HMBS_ecoli3)
   4 Porphobilinogen + H2O -> Hydroxymethylbilane + 4 Ammonium  (internal_Species)

1100. UPP3S (UPP3S_ecoli3)
   Hydroxymethylbilane -> H2O + UroporphyrinogenIII  (internal_Species)

1101. UPP3MT (UPP3MT_ecoli3)
   UroporphyrinogenIII + 2 S-Adenosyl-L-methionine -> 2 S-Adenosyl-L-homocysteine + dihydrosirohydrochlorin + H+  (internal_Species)

1102. AHCYSNS (AHCYSNS_ecoli3)
   S-Adenosyl-L-homocysteine + H2O -> S-Ribosyl-L-homocysteine + Adenine  (internal_Species)

1103. PUNP1 (PUNP1_ecoli3)
   Adenosine + Phosphate <-> Adenine + alpha-D-Ribose1-phosphate  (internal_Species)

1104. PUNP2 (PUNP2_ecoli3)
   Deoxyadenosine + Phosphate <-> 2-Deoxy-D-ribose1-phosphate + Adenine  (internal_Species)

1105. DURIPP (DURIPP_ecoli3)
   Deoxyuridine + Phosphate <-> 2-Deoxy-D-ribose1-phosphate + Uracil  (internal_Species)

1106. RHCCE (RHCCE_ecoli3)
   S-Ribosyl-L-homocysteine -> 4,5-dihydroxy-2,3-pentanedione + L-Homocysteine  (internal_Species)

1107. DHPTDCs2 (DHPTDCs2_ecoli3)
   4,5-dihydroxy-2,3-pentanedione -> (2R,4S)-2-methyl-2,4-dihydroxydihydrofuran-3-one  (internal_Species)

1108. MTHTHFSs (MTHTHFSs_ecoli3)
   H2O + (2R,4S)-2-methyl-2,4-dihydroxydihydrofuran-3-one -> (2R,4S)-2-methyl-2,3,3,4-tetrahydroxytetrahydrofuran  (internal_Species)

1109. METS (METS_ecoli3)
   5-Methyltetrahydrofolate + L-Homocysteine -> H+ + L-Methionine + 5,6,7,8-Tetrahydrofolate  (internal_Species)

1110. METAT (METAT_ecoli3)
   ATP + H2O + L-Methionine -> S-Adenosyl-L-methionine + Phosphate + Diphosphate  (internal_Species)

1111. AMAOTr (AMAOTr_ecoli3)
   8-Amino-7-oxononanoate + S-Adenosyl-L-methionine <-> 7,8-Diaminononanoate + S-Adenosyl-4-methylthio-2-oxobutanoate  (internal_Species)

1112. DBTS (DBTS_ecoli3)
   ATP + CO2 + 7,8-Diaminononanoate -> ADP + Dethiobiotin + 3 H+ + Phosphate  (internal_Species)

1113. BTS5 (BTS5_ecoli3)
   Dethiobiotin + [2Fe-2S]iron-sulfurcluster + S-Adenosyl-L-methionine -> [2Fe-1S]desulfuratediron-sulfurcluster + Biotin + 5#-Deoxyadenosine + H+ + L-Methionine  (internal_Species)

1114. I2FE2SR (I2FE2SR_ecoli3)
   IscSwithboundsulfur + IscUscaffoldprotein + [2Fe-1S]desulfuratediron-sulfurcluster -> IscSsulfuracceptorprotein + IscUwithbound[2Fe-2S]cluster + 4 H+  (internal_Species)

1115. I2FE2ST (I2FE2ST_ecoli3)
   4 H+ + IscUwithbound[2Fe-2S]cluster -> [2Fe-2S]iron-sulfurcluster + IscUscaffoldprotein  (internal_Species)

1116. 5DOAN (5DOAN_ecoli3)
   5#-Deoxyadenosine + H2O -> Adenine + 5#-deoxyribose  (internal_Species)

1117. CPPPGO2 (CPPPGO2_ecoli3)
   CoproporphyrinogenIII + 2 S-Adenosyl-L-methionine -> ProtoporphyrinogenIX + 2 CO2 + 2 5#-Deoxyadenosine + 2 L-Methionine  (internal_Species)

1118. PPPGO3 (PPPGO3_ecoli3)
   3 Fumarate + ProtoporphyrinogenIX -> Protoporphyrin + 3 Succinate  (internal_Species)

1119. FCLT (FCLT_ecoli3)
   Protoporphyrin + Fe2+ -> 2 H+ + Protoheme  (internal_Species)

1120. SUCOAS (SUCOAS_ecoli3)
   ATP + CoenzymeA + Succinate <-> ADP + Phosphate + Succinyl-CoA  (internal_Species)

1121. HSST (HSST_ecoli3)
   L-Homoserine + Succinyl-CoA -> O-Succinyl-L-homoserine + CoenzymeA  (internal_Species)

1122. ACACT7r (ACACT7r_ecoli3)
   Tetradecanoyl-CoA(n-C14:0CoA) + Acetyl-CoA <-> 3-Oxohexadecanoyl-CoA + CoenzymeA  (internal_Species)

1123. HACD7 (HACD7_ecoli3)
   3-Oxohexadecanoyl-CoA + H+ + Nicotinamideadeninedinucleotide-reduced <-> (S)-3-Hydroxyhexadecanoyl-CoA + Nicotinamideadeninedinucleotide  (internal_Species)

1124. ECOAH7 (ECOAH7_ecoli3)
   (S)-3-Hydroxyhexadecanoyl-CoA <-> H2O + trans-Hexadec-2-enoyl-CoA  (internal_Species)

1125. CTECOAI7 (CTECOAI7_ecoli3)
   Hexadecenoyl-CoA(n-C16:1CoA) <-> trans-Hexadec-2-enoyl-CoA  (internal_Species)

1126. HISTD (HISTD_ecoli3)
   L-Histidinol + H2O + 2 Nicotinamideadeninedinucleotide -> 3 H+ + L-Histidine + 2 Nicotinamideadeninedinucleotide-reduced  (internal_Species)

1127. IPDPS (IPDPS_ecoli3)
   1-hydroxy-2-methyl-2-(E)-butenyl4-diphosphate + H+ + Nicotinamideadeninedinucleotide-reduced -> H2O + Isopentenyldiphosphate + Nicotinamideadeninedinucleotide  (internal_Species)

1128. DMATT (DMATT_ecoli3)
   Dimethylallyldiphosphate + Isopentenyldiphosphate -> Geranyldiphosphate + Diphosphate  (internal_Species)

1129. GRTT (GRTT_ecoli3)
   Geranyldiphosphate + Isopentenyldiphosphate -> Farnesyldiphosphate + Diphosphate  (internal_Species)

1130. OCTDPS (OCTDPS_ecoli3)
   Farnesyldiphosphate + 5 Isopentenyldiphosphate -> all-trans-Octaprenyldiphosphate + 5 Diphosphate  (internal_Species)

1131. HBZOPT (HBZOPT_ecoli3)
   all-trans-Octaprenyldiphosphate + 4-Hydroxybenzoate -> 3-Octaprenyl-4-hydroxybenzoate + Diphosphate  (internal_Species)

1132. OPHBDC (OPHBDC_ecoli3)
   3-Octaprenyl-4-hydroxybenzoate + H+ -> 2-Octaprenylphenol + CO2  (internal_Species)

1133. OPHHX3 (OPHHX3_ecoli3)
   2-Octaprenylphenol + 2 ATP + 3 H2O + Nicotinamideadeninedinucleotide -> 2-Octaprenyl-6-hydroxyphenol + 2 ADP + 3 H+ + Nicotinamideadeninedinucleotide-reduced + 2 Phosphate  (internal_Species)

1134. MDH (MDH_ecoli3)
   L-Malate + Nicotinamideadeninedinucleotide <-> H+ + Nicotinamideadeninedinucleotide-reduced + Oxaloacetate  (internal_Species)

1135. MOADSUx (MOADSUx_ecoli3)
   MoaDProteinwithboundAMP + IscSwithboundsulfur + Nicotinamideadeninedinucleotide-reduced -> MoaDProteinwiththiocarboxylate + AMP + IscSsulfuracceptorprotein + Nicotinamideadeninedinucleotide  (internal_Species)

1136. MPTS (MPTS_ecoli3)
   cyclicpyranopterinmonophosphate + Cu2+ + 2 MoaDProteinwiththiocarboxylate -> 2 MoaDProteinwithcarboxylate + 5 H+ + molybdopterin  (internal_Species)

1137. MPTSS (MPTSS_ecoli3)
   ATP + H+ + MoaDProteinwithcarboxylate -> MoaDProteinwithboundAMP + Diphosphate  (internal_Species)

1138. MPTAT (MPTAT_ecoli3)
   molybdopterin + ATP + H+ -> adenylatedmolybdopterin + Diphosphate  (internal_Species)

1139. BMOCOS (BMOCOS_ecoli3)
   molybdenumcofactor + adenylatedmolybdopterin -> bis-molybdenumcofactor + AMP + Cu2+  (internal_Species)

1140. BMOGDS1 (BMOGDS1_ecoli3)
   bis-molybdenumcofactor + GTP + H+ -> bis-molybdopterinmono-guaninedinucleotide + Diphosphate  (internal_Species)

1141. BMOGDS2 (BMOGDS2_ecoli3)
   bis-molybdopterinmono-guaninedinucleotide + GTP + H+ -> bis-molybdopteringuaninedinucleotide + Diphosphate  (internal_Species)

1142. MOCOS (MOCOS_ecoli3)
   2 H+ + Molybdate + adenylatedmolybdopterin -> AMP + Cu2+ + H2O + molybdenumcofactor  (internal_Species)

1143. IMPD (IMPD_ecoli3)
   H2O + IMP + Nicotinamideadeninedinucleotide -> H+ + Nicotinamideadeninedinucleotide-reduced + Xanthosine5#-phosphate  (internal_Species)

1144. MTHFR2 (MTHFR2_ecoli3)
   2 H+ + 5,10-Methylenetetrahydrofolate + Nicotinamideadeninedinucleotide-reduced -> 5-Methyltetrahydrofolate + Nicotinamideadeninedinucleotide  (internal_Species)

1145. IPMD (IPMD_ecoli3)
   3-Carboxy-2-hydroxy-4-methylpentanoate + Nicotinamideadeninedinucleotide -> 3-Carboxy-4-methyl-2-oxopentanoate + H+ + Nicotinamideadeninedinucleotide-reduced  (internal_Species)

1146. OMCDC (OMCDC_ecoli3)
   3-Carboxy-4-methyl-2-oxopentanoate + H+ -> 4-Methyl-2-oxopentanoate + CO2  (internal_Species)

1147. LEUTAi (LEUTAi_ecoli3)
   4-Methyl-2-oxopentanoate + L-Glutamate -> 2-Oxoglutarate + L-Leucine  (internal_Species)

1148. SDPTA (SDPTA_ecoli3)
   2-Oxoglutarate + N-Succinyl-LL-2,6-diaminoheptanedioate <-> N-Succinyl-2-L-amino-6-oxoheptanedioate + L-Glutamate  (internal_Species)

1149. HSTPT (HSTPT_ecoli3)
   3-(Imidazol-4-yl)-2-oxopropylphosphate + L-Glutamate -> 2-Oxoglutarate + L-Histidinolphosphate  (internal_Species)

1150. TYRTA (TYRTA_ecoli3)
   2-Oxoglutarate + L-Tyrosine <-> 3-(4-Hydroxyphenyl)pyruvate + L-Glutamate  (internal_Species)

1151. PSERT (PSERT_ecoli3)
   3-Phosphohydroxypyruvate + L-Glutamate -> O-Phospho-L-serine + 2-Oxoglutarate  (internal_Species)

1152. VALTA (VALTA_ecoli3)
   2-Oxoglutarate + L-Valine <-> 3-Methyl-2-oxobutanoate + L-Glutamate  (internal_Species)

1153. IPPS (IPPS_ecoli3)
   3-Methyl-2-oxobutanoate + Acetyl-CoA + H2O -> 3-Carboxy-3-hydroxy-4-methylpentanoate + CoenzymeA + H+  (internal_Species)

1154. IPPMIb (IPPMIb_ecoli3)
   2-Isopropylmaleate + H2O <-> 3-Carboxy-3-hydroxy-4-methylpentanoate  (internal_Species)

1155. PDH (PDH_ecoli3)
   CoenzymeA + Nicotinamideadeninedinucleotide + Pyruvate -> Acetyl-CoA + CO2 + Nicotinamideadeninedinucleotide-reduced  (internal_Species)

1156. ACCOAC (ACCOAC_ecoli3)
   Bicarbonate + Acetyl-CoA + ATP -> Malonyl-CoA + ADP + H+ + Phosphate  (internal_Species)

1157. MALCOAMT (MALCOAMT_ecoli3)
   S-Adenosyl-L-methionine + Malonyl-CoA -> malonyl-CoAmethylester + S-Adenosyl-L-homocysteine  (internal_Species)

1158. OGMEACPS (OGMEACPS_ecoli3)
   H+ + Malonyl-[acyl-carrierprotein] + malonyl-CoAmethylester -> CO2 + CoenzymeA + 3-Oxo-glutaryl-[acyl-carrierprotein]methylester  (internal_Species)

1159. PFL (PFL_ecoli3)
   CoenzymeA + Pyruvate -> Acetyl-CoA + Formate  (internal_Species)

1160. CS (CS_ecoli3)
   Acetyl-CoA + H2O + Oxaloacetate -> Citrate + CoenzymeA + H+  (internal_Species)

1161. ACONTa (ACONTa_ecoli3)
   Citrate <-> cis-Aconitate + H2O  (internal_Species)

1162. ACONTb (ACONTb_ecoli3)
   cis-Aconitate + H2O <-> Isocitrate  (internal_Species)

1163. ICL (ICL_ecoli3)
   Isocitrate -> Glyoxylate + Succinate  (internal_Species)

1164. MALS (MALS_ecoli3)
   Acetyl-CoA + Glyoxylate + H2O -> CoenzymeA + H+ + L-Malate  (internal_Species)

1165. SERAT (SERAT_ecoli3)
   Acetyl-CoA + L-Serine <-> O-Acetyl-L-serine + CoenzymeA  (internal_Species)